Sulfur relay system - Streptococcus pyogenes MGAS10394 (serotype M6)
KEGG pathway spa04122
Organism: Streptococcus pyogenes MGAS10394 (serotype M6) (Prokaryotes > Bacteria > Bacilli > Streptococcus)
The steps and any description are KEGG's general ones. This genome's genes are matched to them by orthology.
Class: Genetic Information Processing > Folding, sorting and degradation

Interactions and regulation (reference wiring, genes placed by orthology)
  M6_Spy0647 [iscS]/M6_Spy0842 [iscS] activates M6_Spy0648 [thiI].

Genes
  M6_Spy0647: Cysteine desulfhydrase [K04487; EC 2.8.1.7]
  M6_Spy0842: Cysteine desulfhydrase [K04487; EC 2.8.1.7]
  M6_Spy1857: tRNA (5-methylaminomethyl-2-thiouridylate)-methyltransferase [K00566; EC 2.8.1.13]
  M6_Spy0648: Thiamine biosynthesis protein [K03151; EC 2.8.1.4]
